Lreu_from_iBT721 (Lactobacillus_reuteri_MM41A_GEM): Reactions with no subsystem
Organism: GEM for L.reuteri by templateiBT721
71 reactions and 114 genes.

1. aryl alcohol dehydrogenase (AALDH)
   H+ + NADH + Phenylacetaldehyde <=> NAD+ + Phenylethyl_alcohol  (cytosol)
   Genes: MBLCLPDI_01735

2. acyl carrier protein synthase (ACPS2)
   apoprotein + CoA => Acyl carrier Protein + H+ + Adenosine 3',5'-bisphosphate  (cytosol)
   Genes: (MBLCLPDI_01292 and MBLCLPDI_00272) or (lp_1672_missing and MBLCLPDI_00272)

3. Malonyl CoAacyl carrier protein S malonyltransferase (MACPMT)
   Acyl carrier Protein + Malonyl-CoA => CoA + Malonyl acyl carrier protein  (cytosol)
   Genes: MBLCLPDI_01085

4. Butyryl acyl carrier proteinmalonyl acyl carrier proteinC acyltransferase decarboxylating (MCMAT2)
   Butyryl acyl carrier protein + H+ + Malonyl acyl carrier protein => 3 Oxohexanoyl acyl carrier protein + Acyl carrier Protein + CO2  (cytosol)
   Genes: MBLCLPDI_01083

5. 3R 3 Hydroxyhexanoyl acyl carrier proteinNADP oxidoreductase (HHYR2)
   3 Oxohexanoyl acyl carrier protein + H+ + NADPH => R 3 Hydroxyhexanoyl acp + NADP+  (cytosol)
   Genes: MBLCLPDI_01084

6. 3R 3 Hydroxybutanoyl acyl carrier protein hydro lyase (HHYHL2)
   R 3 Hydroxyhexanoyl acp => trans Hex 2 enoyl acp + H2O  (cytosol)
   Genes: lp_1677_missing or MBLCLPDI_01089

7. Hexanoyl acyl carrier proteinmalonyl CoA C acyltransferase (HEMAT2)
   trans Hex 2 enoyl acp + H+ + NADH => Hexanoyl acyl carrier protein + NAD+  (cytosol)
   Genes: MBLCLPDI_01077

8. Hexanoyl acyl carrier proteinmalonyl acyl carrier protein C acyltransferase (MCMAT3)
   H+ + Hexanoyl acyl carrier protein + Malonyl acyl carrier protein => 3 Oxooctanoyl acyl carrier protein + Acyl carrier Protein + CO2  (cytosol)
   Genes: MBLCLPDI_01083

9. 3R 3 Hydroxyoctanoyl acyl carrier proteinNADP oxidoreductase (HOCR3)
   3 Oxooctanoyl acyl carrier protein + H+ + NADPH => R 3 Hydroxyoctanoyl acyl carrier protein + NADP+  (cytosol)
   Genes: MBLCLPDI_01084

10. 3R 3 Hydroxybutanoyl acyl carrier protein hydro lyase (HOCHL3)
   R 3 Hydroxyoctanoyl acyl carrier protein => trans Oct 2 enoyl acp + H2O  (cytosol)
   Genes: lp_1677_missing or MBLCLPDI_01089

11. Octanoyl acyl carrier proteinmalonyl CoA C acyltransferase (OCMAT3)
   trans Oct 2 enoyl acp + H+ + NADH => NAD+ + Octanoyl acyl carrier protein  (cytosol)
   Genes: MBLCLPDI_01077

12. Octanoyl acyl carrier proteinmalonyl acyl carrier protein C acyltransferase decarboxylating (MCMAT4)
   H+ + Malonyl acyl carrier protein + Octanoyl acyl carrier protein => 3 Oxodecanoyl acyl carrier protein + Acyl carrier Protein + CO2  (cytosol)
   Genes: MBLCLPDI_01083

13. 3R 3 Hydroxydecanoyl acyl carrier proteinNADP oxidoreductase (HDER4)
   3 Oxodecanoyl acyl carrier protein + H+ + NADPH => 3R 3 Hydroxydecanoyl acyl carrier protein + NADP+  (cytosol)
   Genes: MBLCLPDI_01084

14. 3R 3 Hydroxybutanoyl acyl carrier protein hydro lyase (HDEHL4)
   3R 3 Hydroxydecanoyl acyl carrier protein => trans Dec 2 enoyl acyl carrier protein + H2O  (cytosol)
   Genes: lp_1677_missing or MBLCLPDI_01089

15. Decanoyl acyl carrier proteinmalonyl CoA C acyltransferase (DEMAT4)
   trans Dec 2 enoyl acyl carrier protein + H+ + NADH => Decanoyl acyl carrier protein + NAD+  (cytosol)
   Genes: MBLCLPDI_01077

16. Decanoyl acyl carrier proteinmalonyl acyl carrier protein C acyltransferase (MCMAT5)
   Decanoyl acyl carrier protein + H+ + Malonyl acyl carrier protein => 3 Oxododecanoyl acyl carrier protein + Acyl carrier Protein + CO2  (cytosol)
   Genes: MBLCLPDI_01083

17. 3R 3 Hydroxydodecanoyl acyl carrier proteinNADP oxidoreductase (HDDR5)
   3 Oxododecanoyl acyl carrier protein + H+ + NADPH => R 3 Hydroxydodecanoyl acyl carrier protein + NADP+  (cytosol)
   Genes: MBLCLPDI_01084

18. 3R 3 Hydroxybutanoyl acyl carrier protein hydro lyase (HDDHL5)
   R 3 Hydroxydodecanoyl acyl carrier protein => trans Dodec 2 enoyl acyl carrier protein + H2O  (cytosol)
   Genes: lp_1677_missing or MBLCLPDI_01089

19. Dodecanoyl acyl carrier protein malonyl CoA C acyltransferase (DDMAT5)
   trans Dodec 2 enoyl acyl carrier protein + H+ + NADH => Dodecanoyl acyl carrier protein + NAD+  (cytosol)
   Genes: MBLCLPDI_01077

20. Dodecanoyl acyl carrier proteinmalonyl acyl carrier protein C acyltransferase (MCMAT6)
   Dodecanoyl acyl carrier protein + H+ + Malonyl acyl carrier protein => 3 Oxotetradecanoyl acyl carrier protein + Acyl carrier Protein + CO2  (cytosol)
   Genes: MBLCLPDI_01083

21. 3R 3 Hydroxytetradecanoyl acyl carrier proteinNADP oxidoreductase (HTDR6)
   3 Oxotetradecanoyl acyl carrier protein + H+ + NADPH => 3R 3 Hydroxytetradecanoyl acyl carrier protein + NADP+  (cytosol)
   Genes: MBLCLPDI_01084

22. 3R 3 Hydroxypalmitoyl acyl carrier protein hydro lyase (HTDHL6)
   3R 3 Hydroxytetradecanoyl acyl carrier protein => trans Tetradec 2 enoyl acyl carrier protein + H2O  (cytosol)
   Genes: lp_1677_missing or MBLCLPDI_01089

23. Tetradecanoyl acyl carrier proteinmalonyl CoA C acyltransferase (TDMAT6)
   trans Tetradec 2 enoyl acyl carrier protein + H+ + NADH => NAD+ + Tetradecanoyl acyl carrier protein  (cytosol)
   Genes: MBLCLPDI_01077

24. 1 Acyl glycerol 3 phosphate acyltransferase Lb plantarum specific (AGAT_LPL)
   0.12 cis Hexadec 2 enoyl acyl carrier protein + 0.32 cis Octadec 2 enoyl acyl carrier protein + 0.01 1 Acyl sn glycerol 3 phosphate Lb plantarum specific + 0.25 cyclopropanoyl octadecanoyl acyl carrier protein + 0.26 Hexadecanoyl acyl carrier protein + 0.02 Octadecanoyl acyl carrier protein + 0.03 Tetradecanoyl acyl carrier protein => Acyl carrier Protein + 0.01 phosphatidic acid Lb plantarum specific  (cytosol)
   Genes: MBLCLPDI_00765

25. CDP Diacylglycerol synthetase LPL specific (DASYN_LPL)
   CTP + H+ + 0.01 phosphatidic acid Lb plantarum specific <=> 0.01 CDPdiacylglycerol LPL specific + Diphosphate  (cytosol)
   Genes: MBLCLPDI_00776

26. Phosphatidylglycerol synthase LPL specific (PGSA_LPL)
   0.01 CDPdiacylglycerol LPL specific + Glycerol 3-phosphate <=> CMP + H+ + 0.01 Phosphatidylglycerophosphate LPL specific  (cytosol)
   Genes: MBLCLPDI_00571

27. Tetradecanoyl acyl carrier proteinmalonyl acyl carrier protein C acyltransferase (MCMAT7)
   H+ + Malonyl acyl carrier protein + Tetradecanoyl acyl carrier protein => 3 Oxohexadecanoyl acp + Acyl carrier Protein + CO2  (cytosol)
   Genes: MBLCLPDI_01083

28. 3R 3 Hydroxypalmitoyl acyl carrier proteinNADP oxidoreductase (HHDR7)
   3 Oxohexadecanoyl acp + H+ + NADPH => 3R 3 Hydroxypalmitoyl acyl carrier protein + NADP+  (cytosol)
   Genes: MBLCLPDI_01084

29. 3R 3 Hydroxypalmitoyl acyl carrier protein hydro lyase (HHDHL7)
   3R 3 Hydroxypalmitoyl acyl carrier protein => trans Hexadec 2 enoyl acyl carrier protein + H2O  (cytosol)
   Genes: lp_1677_missing or MBLCLPDI_01089

30. Hexadecanoyl acyl carrier proteinmalonyl CoA C acyltransferase (HDMAT7)
   trans Hexadec 2 enoyl acyl carrier protein + H+ + NADH => Hexadecanoyl acyl carrier protein + NAD+  (cytosol)
   Genes: MBLCLPDI_01077

31. Hexadecanoyl acyl carrier proteinmalonyl acyl carrier protein C acyltransferase (MCMAT8)
   H+ + Hexadecanoyl acyl carrier protein + Malonyl acyl carrier protein => 3 Oxooctadecanoyl acp + Acyl carrier Protein + CO2  (cytosol)
   Genes: MBLCLPDI_01083

32. 3R 3 Hydroxyoctadecanoyl acyl carrier proteinNADP oxidoreductase (HODR8)
   3 Oxooctadecanoyl acp + H+ + NADPH => 3R 3 Hydroxyoctadecanoyl acyl carrier protein + NADP+  (cytosol)
   Genes: MBLCLPDI_01084

33. 3R 3 Hydroxyoctadecanoyl acyl carrier protein hydro lyase (HODHL8)
   3R 3 Hydroxyoctadecanoyl acyl carrier protein => trans Octadec 2 enoyl acyl carrier protein + H2O  (cytosol)
   Genes: lp_1677_missing or MBLCLPDI_01089

34. Octadecanoyl acyl carrier proteinmalonyl CoA C acyltransferase (OCDMAT8)
   trans Octadec 2 enoyl acyl carrier protein + H+ + NADH => NAD+ + Octadecanoyl acyl carrier protein  (cytosol)
   Genes: MBLCLPDI_01077

35. beta ketoacyl ACP synthase III (kaasIII)
   Acetyl-CoA + H+ + Malonyl acyl carrier protein => Acetoacetyl acyl carrier protein + CO2 + CoA  (cytosol)
   Genes: lp_0588_missing or MBLCLPDI_01087

36. 3R 3 Hydroxybutanoyl acyl carrier proteinNADP oxidoreductase (HBUR1)
   Acetoacetyl acyl carrier protein + H+ + NADPH => 3R 3 Hydroxybutanoyl acyl carrier protein + NADP+  (cytosol)
   Genes: MBLCLPDI_01084

37. 3R 3 Hydroxybutanoyl acyl carrier protein hydro lyase (HBUHL1)
   3R 3 Hydroxybutanoyl acyl carrier protein => But 2 enoyl acyl carrier protein + H2O  (cytosol)
   Genes: lp_1677_missing or MBLCLPDI_01089

38. Butyryl acyl carrier proteinmalonyl CoA C acyltransferase (BTMAT1)
   But 2 enoyl acyl carrier protein + H+ + NADH => Butyryl acyl carrier protein + NAD+  (cytosol)
   Genes: MBLCLPDI_01077

39. acetyl diaminopimelate deacetylase (ADPDS)
   N6 Acetyl LL 2 6 diaminoheptanedioate + H2O + H+ => LL-2,6-Diaminoheptanedioate + Acetate  (cytosol)
   Genes: MBLCLPDI_00696

40. D alanine D lactate ligase reversible (ALALAC)
   D-Alanine + ATP(4-) + D-Lactate <=> ADP + D Alanyl D lactate + phosphate  (cytosol)
   Genes: MBLCLPDI_00526

41. apolipoprotein N acyl transferase (APAT)
   Acetyl-CoA + H2O + 2,3,4,5-Tetrahydrodipicolinate <=> N Acetyl L 2 amino 6 oxopimelate + CoA  (cytosol)
   Genes: MBLCLPDI_00695

42. cyclopropane fatty acid synthase n180 (CFAS180)
   cis Octadec 2 enoyl acyl carrier protein + S-Adenosyl-L-methionine => S-Adenosyl-L-homocysteine + cyclopropanoyl octadecanoyl acyl carrier protein + H+  (cytosol)
   Genes: MBLCLPDI_00135 or lp_1696_missing

43. Cardiolipin Synthase LPL specific (CLPNS_LPL)
   0.02 Phospatidylglycerol LPL specific <=> 0.01 Cardiolipin LPL specific + Glycerol  (cytosol)
   Genes: MBLCLPDI_00053

44. 4 carboxymuconolactone decarboxylase (CMLDC), EC 4.1.1.44
   2-Carboxy-2,5-dihydro-5-oxofuran-2-acetate => 5-Oxo-4,5-dihydrofuran-2-acetate + CO2 + H+  (cytosol)
   Genes: MBLCLPDI_02076

45. CPS synthase complex LPL specific (CPSS_LPL)
   dTDP 6 deoxy L mannose + 5 H2O + 2 UDPglucose + 2 UDPgalactose <=> capsular polysaccharide linkage unit LPL specific + dTDP + 6 H+ + 3 UDP + UMP  (cytosol)
   Genes: (lp_1177_missing and lp_1178_missing and MBLCLPDI_01521 and MBLCLPDI_01527 and lp_1181_missing and lp_1182_missing and lp_1183_missing and lp_1184_missing and lp_1185_missing) or (lp_1197_missing and lp_1198_missing and MBLCLPDI_01162 and lp_1201_missing and lp_1202_missing and lp_1203_missing and lp_1204_missing and lp_1205_missing and lp_1206_missing) or (lp_1215_missing and lp_1216_missing and lp_1220_missing and lp_1221_missing and lp_1222_missing and lp_1224_missing and lp_1225_missing and lp_1226_missing and lp_1227_missing) or (lp_2099_missing and lp_2100_missing and lp_2101_missing and lp_2102_missing and lp_2103_missing and lp_2104_missing and lp_2106_missing and lp_2107_missing and lp_2108_missing)

46. CPS synthase complex LPL specific (CPSS_LPL2)
   2 dTDP 6 deoxy L mannose + 4 H2O + UDPglucose + UDPgalactose <=> capsular polysaccharide linkage unit LPL specific + 2 dTDP + 5 H+ + UDP + UMP  (cytosol)
   Genes: (lp_1177_missing and lp_1178_missing and MBLCLPDI_01521 and MBLCLPDI_01527 and lp_1181_missing and lp_1182_missing and lp_1183_missing and lp_1184_missing and lp_1185_missing) or (lp_1197_missing and lp_1198_missing and MBLCLPDI_01162 and lp_1201_missing and lp_1202_missing and lp_1203_missing and lp_1204_missing and lp_1205_missing and lp_1206_missing) or (lp_1215_missing and lp_1216_missing and lp_1220_missing and lp_1221_missing and lp_1222_missing and lp_1224_missing and lp_1225_missing and lp_1226_missing and lp_1227_missing) or (lp_2099_missing and lp_2100_missing and lp_2101_missing and lp_2102_missing and lp_2103_missing and lp_2104_missing and lp_2106_missing and lp_2107_missing and lp_2108_missing)

47. 1 2 diacylglycerol 3 glucosyltransferase LPL specific (DAGGT_LPL)
   0.01 1 2 Diacylglycerol LPL specific + 2 UDPglucose => 0.01 Diglucosyl_diacylglycerol + 2 H+ + 2 UDP  (cytosol)
   Genes: MBLCLPDI_01474 and MBLCLPDI_01473

48. D Alanine lipoteichoic acid ligase (DALTAL)
   0.01 lipoteichoic acid n25 LPL specific + 25 D-Alanine + 25 ATP(4-) => 0.01 Lipoteichoic acid n25 with 100 D Ala substitutions LPL specific + 25 ADP + 25 phosphate  (cytosol)
   Genes: (MBLCLPDI_00270 and MBLCLPDI_00269 and lp_2017_missing and MBLCLPDI_00267) or (MBLCLPDI_00270 and MBLCLPDI_00269 and lp_1406_missing and MBLCLPDI_00267)

49. D Alanine ribitol teichoic acid ligase (DARTAL)
   teichoic acid containing ribitol P + 25 D-Alanine + 25 ATP(4-) => ribitol teichoic acid n25 with D Ala substitutions + 25 ADP + 25 phosphate  (cytosol)
   Genes: (MBLCLPDI_00270 and MBLCLPDI_00269 and lp_2017_missing and MBLCLPDI_00267) or (MBLCLPDI_00270 and MBLCLPDI_00269 and lp_1406_missing and MBLCLPDI_00267)

50. exopolyphosphatase (EPPP)
   H2O + Polyphosphate => 2 H+ + phosphate  (cytosol)
   Genes: lp_0841_missing or MBLCLPDI_00222 or MBLCLPDI_00365

51. aldose 1 epimerase (GALM)
   D-Galactose <=> alpha D galactose  (cytosol)
   Genes: lp_1731_missing or MBLCLPDI_01697 or lp_0826_missing

52. galactokinase (GALK2)
   alpha D galactose + ATP(4-) => ADP + alpha-D-Galactose 1-phosphate + H+  (cytosol)
   Genes: MBLCLPDI_01933

53. glutamyl tRNA Gln L glutamine amido ligase ADP forming (GLNTAL)
   ATP(4-) + L-Glutamine + L-Glutamyl-tRNA(Glu) + H2O <=> ADP + L-Glutaminyl-tRNA(Gln) + L-Glutamate + H+ + phosphate  (cytosol)
   Genes: MBLCLPDI_01593 and MBLCLPDI_01592 and MBLCLPDI_01594

54. Glucose lipoteichoic acid ligase (GLTAL)
   0.01 lipoteichoic acid n25 LPL specific + 25 UDPglucose => 0.01 Lipoteichoic acid n25 with glucose residues LPL specific + 25 H+ + 25 UDP  (cytosol)
   Genes: MBLCLPDI_01391 or MBLCLPDI_00086 or MBLCLPDI_00085 or lp_1312_missing or lp_1311_missing or lp_1299_missing

55. Glucose ribitol teichoic acid ligase (GRTAL)
   teichoic acid containing ribitol P + 25 UDPglucose => ribitol teichoic acid n25 with glucose substitutions + 25 H+ + 25 UDP  (cytosol)
   Genes: lp_1372_missing or MBLCLPDI_01537 or lp_2989_missing

56. lysylphosphatidyl glycerol synthetase (LPGS_LPL)
   L-Lysine-tRNA (Lys) + 0.01 Phospatidylglycerol LPL specific => 0.01 1 lysyl phosphatidyl glycerol LPL specific + tRNA(Lys)  (cytosol)
   Genes: MBLCLPDI_01680

57. malolactic enzyme (MALLAC)
   H+ + L-Malate => CO2 + L-Lactate  (cytosol)
   Genes: MBLCLPDI_01690

58. Molybdopterin guanine dinucleotide synthase (MGDS)
   Molybdenum_cofactor + GTP + H+ => moldybdopterin guanine dinucleotide + H2O + Diphosphate  (cytosol)
   Genes: MBLCLPDI_01108 and MBLCLPDI_01107

59. MoaDcysteine sulfur transferase (MOADCST)
   MPT synthase small subunit MoaD + ATP(4-) + L-Cysteine + H2O => MPT synthase sulfurylated small subunit MoaD SH + AMP + Diphosphate + L-Serine  (cytosol)
   Genes: (lp_1479_missing and MBLCLPDI_01104 and (MBLCLPDI_00553 and MBLCLPDI_00552)) or ((MBLCLPDI_00686 and MBLCLPDI_00685) and lp_1479_missing and MBLCLPDI_01104)

60. NADH oxidase H2O2 forming (NOX), EC 1.6.3.1, 1.6.3.3
   H+ + NADH + O2 => Hydrogen peroxide + NAD+  (cytosol)
   Genes: lp_0760_missing or lp_0766_missing or lp_1925_missing or lp_1941_missing or MBLCLPDI_00072 or lp_1350_missing

61. NADH oxidase H2O forming (NOX2)
   2 H+ + 2 NADH + O2 => 2 H2O + 2 NAD+  (cytosol)
   Genes: lp_0760_missing or lp_0766_missing or lp_1925_missing or lp_1941_missing or MBLCLPDI_00072 or lp_1350_missing

62. pyrroline 5 carboxylate reductase (P5CRr)
   1-Pyrroline-5-carboxylate + 2 H+ + NADPH <=> NADP+ + L-Proline  (cytosol)
   Genes: MBLCLPDI_00374

63. phospho N acetylmuramoyl pentapeptide transferase meso 2 6 diaminopimelate (PAPPT5)
   Undecaprenyl phosphate + UDP N acetylmuramoyl L alanyl D glutamyl meso 2 6 diaminopimeloyl D alanyl D lactate => Undecaprenyl diphospho N acetylmuramoyl L alanyl D glutamyl meso 2 6 diaminopimeloyl D alanyl D lactate + UMP  (cytosol)
   Genes: MBLCLPDI_00670

64. UDP N acetylglucosamine N acetylmuramyl pentapeptide pyrophosphoryl undecaprenol N acetylglucosamine transferase (UAGPT5)
   UDP-N-acetyl-D-glucosamine + Undecaprenyl diphospho N acetylmuramoyl L alanyl D glutamyl meso 2 6 diaminopimeloyl D alanyl D lactate => H+ + Undecaprenyl diphospho N acetylmuramoyl N acetylglucosamine L alanyl D glutamyl meso 2 6 diaminopimeloyl D alanyl D lactate + UDP  (cytosol)
   Genes: MBLCLPDI_00672

65. peptidoglycan glycosyltransferase (PGGT4)
   Undecaprenyl diphospho N acetylmuramoyl N acetylglucosamine L alanyl D glutamyl meso 2 6 diaminopimeloyl D alanyl D lactate => peptidoglycan with D lac as C terminal residue to form pentadepsipeptide + Undecaprenyl diphosphate  (cytosol)
   Genes: (MBLCLPDI_01007 and MBLCLPDI_01404 and MBLCLPDI_00669) or (MBLCLPDI_01007 and MBLCLPDI_01404 and MBLCLPDI_01346)

66. 1 3 propanediol dehydrogenase (PPN13D)
   Propane 1 3 diol + NAD+ <=> 3_Hydroxypropanal + H+ + NADH  (cytosol)
   Genes: MBLCLPDI_00032

67. precursor Z synthase (PZS)
   GTP => Precursor Z in molybdenum cofactor biosynthesis + Diphosphate  (cytosol)
   Genes: lp_1480_missing and lp_1492_missing and MBLCLPDI_01105

68. L ribulokinase ribitol (RBLK2)
   ATP(4-) + D-ribitol => ADP + H+ + D Ribitol 5 phosphate  (cytosol)
   Genes: MBLCLPDI_00530

69. L iditol 2 dehydrogenase (SBTD)
   L_Iditol + NAD+ <=> H+ + NADH + L_Sorbose  (cytosol)
   Genes: MBLCLPDI_02022

70. L sorbitol dehydrogenase L sorbose producing (SBTD_L_1)
   NAD+ + L_Sorbitol => H+ + NADH + L_Sorbose  (cytosol)
   Genes: MBLCLPDI_02022

71. thymidine kinase GTPThymidine (TMDK2)
   GTP + Thymidine => dTMP + GDP + H+  (cytosol)
   Genes: MBLCLPDI_00500

Genes: MBLCLPDI_01735, MBLCLPDI_01292, MBLCLPDI_00272, lp_1672_missing, MBLCLPDI_00696, MBLCLPDI_00765, MBLCLPDI_00526, MBLCLPDI_00695, MBLCLPDI_01077, MBLCLPDI_00135, lp_1696_missing, MBLCLPDI_00053, MBLCLPDI_02076, lp_1177_missing, lp_1178_missing, MBLCLPDI_01521, MBLCLPDI_01527, lp_1181_missing, lp_1182_missing, lp_1183_missing, lp_1184_missing, lp_1185_missing, lp_1197_missing, lp_1198_missing, MBLCLPDI_01162, lp_1201_missing, lp_1202_missing, lp_1203_missing, lp_1204_missing, lp_1205_missing, lp_1206_missing, lp_1215_missing, lp_1216_missing, lp_1220_missing, lp_1221_missing, lp_1222_missing, lp_1224_missing, lp_1225_missing, lp_1226_missing, lp_1227_missing, lp_2099_missing, lp_2100_missing, lp_2101_missing, lp_2102_missing, lp_2103_missing, lp_2104_missing, lp_2106_missing, lp_2107_missing, lp_2108_missing, MBLCLPDI_01474, MBLCLPDI_01473, MBLCLPDI_00270, MBLCLPDI_00269, lp_2017_missing, MBLCLPDI_00267, lp_1406_missing, MBLCLPDI_00776, lp_0841_missing, MBLCLPDI_00222, MBLCLPDI_00365, MBLCLPDI_01933, lp_1731_missing, MBLCLPDI_01697, lp_0826_missing, MBLCLPDI_01593, MBLCLPDI_01592, MBLCLPDI_01594, MBLCLPDI_01391, MBLCLPDI_00086, MBLCLPDI_00085, lp_1312_missing, lp_1311_missing, lp_1299_missing, lp_1372_missing, MBLCLPDI_01537, lp_2989_missing, lp_1677_missing, MBLCLPDI_01089, MBLCLPDI_01084, MBLCLPDI_01680, MBLCLPDI_01085, MBLCLPDI_01690, MBLCLPDI_01083, MBLCLPDI_01108, MBLCLPDI_01107, lp_1479_missing, MBLCLPDI_01104, MBLCLPDI_00553, MBLCLPDI_00552, MBLCLPDI_00686, MBLCLPDI_00685, lp_0760_missing, lp_0766_missing, lp_1925_missing, lp_1941_missing, MBLCLPDI_00072, lp_1350_missing, MBLCLPDI_00374, MBLCLPDI_00670, MBLCLPDI_01007, MBLCLPDI_01404, MBLCLPDI_00669, MBLCLPDI_01346, MBLCLPDI_00571, MBLCLPDI_00032, lp_1480_missing, lp_1492_missing, MBLCLPDI_01105, MBLCLPDI_00530, MBLCLPDI_02022, MBLCLPDI_00500, MBLCLPDI_00672, lp_0588_missing, MBLCLPDI_01087